Generated by homology with MetaCyc database (JunGeng/Microbiota-D3): dTDP-3-acetamido-3,6-dideoxy-alpha-D-glucose biosynthesis
Organism: Roseburia intestinalis
3 reactions and 3 genes.

1. glucose-1-phosphate thymidylyltransferase;dTDP-glucose pyrophosphorylase, EC 2.7.7.24
   alpha-D-glucopyranose 1-phosphate + H+ + dTTP → dTDP-alpha-D-glucose + diphosphate  (system)
   Genes: WP_006856690.1
   Rhea 15228; KEGG R02328

2. dTDP-glucose 4,6-dehydratase;dTDP-D-glucose 4,6-dehydratase;dTDP-glucose-4,6-dehydratase, EC 4.2.1.46
   dTDP-alpha-D-glucose → dTDP-4-dehydro-6-deoxy-alpha-D-glucopyranose + H2O  (system)
   Genes: WP_044998866.1
   Rhea 17221; KEGG R06513

3. dTDP-3-amino-3,6-dideoxy-alpha-D-glucopyranose transaminase, EC 2.6.1.89
   2-oxoglutarate + dTDP-3-amino-3,6-dideoxy-alpha-D-glucopyranose ⇌ dTDP-3-dehydro-6-deoxy-alpha-D-glucopyranose + L-glutamate  (system)
   Genes: WP_006857346.1
   Rhea 31670

Genes: WP_006856690.1, WP_044998866.1, WP_006857346.1